D-Glutamine and D-glutamate metabolism in Halothiobacillus neapolitanus (strain ATCC 23641 / c2)
Subsystem of Path2Models BMID000000140826, a genome-scale metabolic model of Halothiobacillus neapolitanus (strain ATCC 23641 / c2). It holds 6 reactions and 19 genes.
The model assigns no subsystems; reactions are grouped by the KEGG pathway of their KEGG reaction, so a group may be only a fragment of its pathway. Arrows are two-way because the pipeline did not curate directions.

1. UDP-N-acetylmuramoyl-L-alanine:D-glutamate ligase(ADP-forming) (MNXR5205_i), EC 6.3.2.9
   H(+) + ADP + phosphate + UDP-N-acetylmuramoyl-L-alanyl-D-glutamate(4-) <=> UDP-N-acetylmuramoyl-L-alaninate(3-) + ATP + D-glutamate  (intracellular)
   Genes: Hneap_0448 or MetaCyc_GIVV_459_MONOMER

2. glutamate racemase (MNXR31606_i), EC 5.1.1.3
   L-glutamate <=> D-glutamate  (intracellular)
   Genes: Hneap_0073 or Hneap_2265 or MetaCyc_GIVV_73_MONOMER or MetaCyc_GIVV_2317_MONOMER

3. UDP-N-acetylmuramate:L-alanine ligase (ADP-forming) (MNXR55986_i), EC 6.3.2.8
   H(+) + UDP-N-acetylmuramoyl-L-alaninate(3-) + ADP + phosphate <=> ATP + L-alanine zwitterion + UDP-N-acetyl-alpha-D-muramate  (intracellular)
   Genes: Hneap_0451 or MetaCyc_GIVV_462_MONOMER

4. L-Glutamine amidohydrolase (MNXR32746_i), EC 1.4.1.13, 1.4.7.1, 3.5.1.2, 3.5.1.38, 4.3.3.6, 6.3.5.4, 6.3.5.5
   H2O + L-glutamine zwitterion <=> NH4(+) + L-glutamate  (intracellular)
   Genes: Hneap_0209 or Hneap_0794 or Hneap_2370 or Hneap_2380 or MetaCyc_GIVV_1608_MONOMER or MetaCyc_GIVV_1609_MONOMER or MetaCyc_GIVV_1979_MONOMER or MetaCyc_GIVV_2336_MONOMER

5. L-glutamate:NAD+ oxidoreductase (deaminating) (MNXR32818_i), EC 1.4.1.2, 1.4.1.3, 1.4.1.4
   H2O + NAD(+) + L-glutamate <=> H(+) + NADH(2-) + NH4(+) + 2-oxoglutarate  (intracellular)
   Genes: Hneap_0353 or Hneap_1933 or Hneap_2284

6. L-Glutamate:NADP+ oxidoreductase (deaminating) (MNXR33333_i), EC 1.4.1.13, 1.4.1.2, 1.4.1.3, 1.4.1.4
   H2O + NADP(+) + L-glutamate <=> H(+) + NH4(+) + 2-oxoglutarate + NADPH  (intracellular)
   Genes: Hneap_0353 or Hneap_1933 or Hneap_2284 or MetaCyc_GIVV_1979_MONOMER